Glycerophospholipid metabolism in Clostridium chauvoei JF4335
Subsystem of EMBL GEMs Clostridium chauvoei JF4335, a genome-scale metabolic model of Clostridium chauvoei JF4335. It holds 90 reactions and 14 genes.
The model file names no subsystems; reactions are grouped by the subsystem or pathway that their identifiers have in BiGG, VMH, KEGG or MetaCyc, so a group may be only a fragment of its pathway.

- H+ + Phosphate + Cis-tetradec-7-enoyl-[acyl-carrier protein] (n-C14:1) → Acyl carrier protein + Tetradecanoyl-phosphate (n-C14:1) in the cytosol. Acyl-(acyl carrier protein):phosphate acyltransferase (C14:1), no gene assigned.
- H2O + Tetradecanoyl-phosphate (n-C14:1) → 2 H+ + Phosphate + Tetradecenoate (n-C14:1) in the cytosol. Acylphosphatase (C14:1), encoded by BTM20_RS05550.
- 2-Acyl-sn-glycero-3-phosphoethanolamine (n-C14:1) + ATP + Tetradecenoate (n-C14:1) → AMP + Phosphatidylethanolamine (ditetradec-7-enoyl, n-C14:1) + Diphosphate in the cytosol. 2-acyl-glycerophospho-ethanolamine acyltransferase (n-C14:1), no gene assigned.
- 2-Acyl-sn-glycero-3-phosphoglycerol (n-C14:1) + ATP + Tetradecenoate (n-C14:1) → AMP + Phosphatidylglycerol (ditetradec-7-enoyl, n-C14:1) + Diphosphate in the cytosol. 2-acyl-glycerophospho-glycerol acyltransferase (n-C14:1), no gene assigned.
- 1,2-Diacyl-sn-glycerol (didodecanoyl, n-C12:0) + ATP → ADP + H+ + 1,2-didodecanoyl-sn-glycerol 3-phosphate in the cytosol. Diacylglycerol kinase (n-C12:0), encoded by BTM20_RS05420.
- CTP + H+ + 1,2-didodecanoyl-sn-glycerol 3-phosphate → CDP-1,2-didodecanoylglycerol + Diphosphate in the cytosol. CDP-diacylglycerol synthetase (n-C12:0) (EC 2.7.7.41), encoded by BTM20_RS06805 or BTM20_RS06870.
- CDP-1,2-didodecanoylglycerol + Glycerol 3-phosphate → CMP + H+ + Phosphatidylglycerophosphate (didodecanoyl, n-C12:0) in the cytosol. Phosphatidylglycerol synthase (n-C12:0) (EC 2.7.8.5), encoded by pgsA.
- H2O + Phosphatidylglycerophosphate (didodecanoyl, n-C12:0) → Phosphatidylglycerol (didodecanoyl, n-C12:0) + Phosphate in the cytosol. Phosphatidylglycerol phosphate phosphatase (n-C14:0) (EC 3.1.3.27), no gene assigned.
- CDP-1,2-didodecanoylglycerol + L-Serine → CMP + H+ + Phosphatidylserine (didodecanoyl, n-C12:0) in the cytosol. Phosphatidylserine syntase (n-C12:0) (EC 2.7.8.8), encoded by pssA.
- H+ + Phosphatidylserine (didodecanoyl, n-C12:0) → CO2 + Phosphatidylethanolamine (didodecanoyl, n-C12:0) in the cytosol. Phosphatidylserine decarboxylase (n-C12:0) (EC 4.1.1.65), encoded by BTM20_RS00200.
- 1,2-Diacyl-sn-glycerol (ditetradecanoyl, n-C14:0) + ATP → ADP + H+ + 1,2-ditetradecanoyl-sn-glycerol 3-phosphate in the cytosol. Diacylglycerol kinase (n-C14:0), encoded by BTM20_RS05420.
- CTP + H+ + 1,2-ditetradecanoyl-sn-glycerol 3-phosphate → CDP-1,2-ditetradecanoylglycerol + Diphosphate in the cytosol. CDP-diacylglycerol synthetase (n-C14:0) (EC 2.7.7.41), encoded by BTM20_RS06805 or BTM20_RS06870.
- CDP-1,2-ditetradecanoylglycerol + Glycerol 3-phosphate → CMP + H+ + Phosphatidylglycerophosphate (ditetradecanoyl, n-C14:0) in the cytosol. Phosphatidylglycerol synthase (n-C14:0), encoded by pgsA.
- H2O + Phosphatidylglycerophosphate (ditetradecanoyl, n-C14:0) → Phosphatidylglycerol (ditetradecanoyl, n-C14:0) + Phosphate in the cytosol. Phosphatidylglycerol phosphate phosphatase (n-C14:0), no gene assigned.
- CDP-1,2-ditetradecanoylglycerol + L-Serine → CMP + H+ + Phosphatidylserine (ditetradecanoyl, n-C14:0) in the cytosol. Phosphatidylserine syntase (n-C14:0), encoded by pssA.
- H+ + Phosphatidylserine (ditetradecanoyl, n-C14:0) → CO2 + Phosphatidylethanolamine (ditetradecanoyl, n-C14:0) in the cytosol. Phosphatidylserine decarboxylase (n-C14:0), encoded by BTM20_RS00200.
- 1,2-Diacyl-sn-glycerol (dihexadecanoyl, n-C16:0) + ATP → ADP + H+ + 1,2-dihexadecanoyl-sn-glycerol 3-phosphate in the cytosol. Diacylglycerol kinase (n-C16:0) (EC 2.7.1.107), encoded by BTM20_RS05420.
- CTP + H+ + 1,2-dihexadecanoyl-sn-glycerol 3-phosphate → CDP-1,2-dihexadecanoylglycerol + Diphosphate in the cytosol. CDP-diacylglycerol synthetase (n-C16:0) (EC 2.7.7.41), encoded by BTM20_RS06805 or BTM20_RS06870.
- CDP-1,2-dihexadecanoylglycerol + Glycerol 3-phosphate → CMP + H+ + Phosphatidylglycerophosphate (dihexadecanoyl, n-C16:0) in the cytosol. Phosphatidylglycerol synthase (n-C16:0) (EC 2.7.8.5), encoded by pgsA.
- H2O + Phosphatidylglycerophosphate (dihexadecanoyl, n-C16:0) → Phosphatidylglycerol (dihexadecanoyl, n-C16:0) + Phosphate in the cytosol. Phosphatidylglycerol phosphate phosphatase (n-C16:0) (EC 3.1.3.27), no gene assigned.
- CDP-1,2-dihexadecanoylglycerol + L-Serine → CMP + H+ + Phosphatidylserine (dihexadecanoyl, n-C16:0) in the cytosol. Phosphatidylserine syntase (n-C16:0) (EC 2.7.8.8), encoded by pssA.
- H+ + Phosphatidylserine (dihexadecanoyl, n-C16:0) → CO2 + Phosphatidylethanolamine (dihexadecanoyl, n-C16:0) in the cytosol. Phosphatidylserine decarboxylase (n-C16:0) (EC 4.1.1.65), encoded by BTM20_RS00200.
- 1,2-Diacyl-sn-glycerol (dihexadec-9-enoyl, n-C16:1) + ATP → ADP + H+ + 1,2-dihexadec-9-enoyl-sn-glycerol 3-phosphate in the cytosol. Diacylglycerol kinase (n-C16:1), encoded by BTM20_RS05420.
- CTP + H+ + 1,2-dihexadec-9-enoyl-sn-glycerol 3-phosphate → CDP-1,2-dihexadec-9-enoylglycerol + Diphosphate in the cytosol. CDP-diacylglycerol synthetase (n-C16:1) (EC 2.7.7.41), encoded by BTM20_RS06805 or BTM20_RS06870.
- CDP-1,2-dihexadec-9-enoylglycerol + Glycerol 3-phosphate → CMP + H+ + Phosphatidylglycerophosphate (dihexadec-9-enoyl, n-C16:1) in the cytosol. Phosphatidylglycerol synthase (n-C16:1) (EC 2.7.8.5), encoded by pgsA.
- H2O + Phosphatidylglycerophosphate (dihexadec-9-enoyl, n-C16:1) → Phosphatidylglycerol (dihexadec-9-enoyl, n-C16:1) + Phosphate in the cytosol. Phosphatidylglycerol phosphate phosphatase (n-C16:1) (EC 3.1.3.27), no gene assigned.
- CDP-1,2-dihexadec-9-enoylglycerol + L-Serine → CMP + H+ + Phosphatidylserine (dihexadec-9-enoyl, n-C16:1) in the cytosol. Phosphatidylserine syntase (n-C16:1) (EC 2.7.8.8), encoded by pssA.
- H+ + Phosphatidylserine (dihexadec-9-enoyl, n-C16:1) → CO2 + Phosphatidylethanolamine (dihexadec-9enoyl, n-C16:1) in the cytosol. Phosphatidylserine decarboxylase (n-C16:1) (EC 4.1.1.65), encoded by BTM20_RS00200.
- 1,2-Diacyl-sn-glycerol (dioctadecanoyl, n-C18:0) + ATP → ADP + H+ + 1,2-dioctadecanoyl-sn-glycerol 3-phosphate in the cytosol. Diacylglycerol kinase (n-C18:0), encoded by BTM20_RS05420.
- CTP + H+ + 1,2-dioctadecanoyl-sn-glycerol 3-phosphate → CDP-1,2-dioctadecanoylglycerol + Diphosphate in the cytosol. CDP-diacylglycerol synthetase (n-C18:0) (EC 2.7.7.41), encoded by BTM20_RS06805 or BTM20_RS06870.
- CDP-1,2-dioctadecanoylglycerol + Glycerol 3-phosphate → CMP + H+ + Phosphatidylglycerophosphate (dioctadecanoyl, n-C18:0) in the cytosol. Phosphatidylglycerol synthase (n-C18:0) (EC 2.7.8.5), encoded by pgsA.
- H2O + Phosphatidylglycerophosphate (dioctadecanoyl, n-C18:0) → Phosphatidylglycerol (dioctadecanoyl, n-C18:0) + Phosphate in the cytosol. Phosphatidylglycerol phosphate phosphatase (n-C18:0) (EC 3.1.3.27), no gene assigned.
- CDP-1,2-dioctadecanoylglycerol + L-Serine → CMP + H+ + Phosphatidylserine (dioctadecanoyl, n-C18:0) in the cytosol. Phosphatidylserine syntase (n-C18:0) (EC 2.7.8.8), encoded by pssA.
- H+ + Phosphatidylserine (dioctadecanoyl, n-C18:0) → CO2 + Phosphatidylethanolamine (dioctadecanoyl, n-C18:0) in the cytosol. Phosphatidylserine decarboxylase (n-C18:0) (EC 4.1.1.65), encoded by BTM20_RS00200.
- 1,2-Diacyl-sn-glycerol (dioctadec-11-enoyl, n-C18:1) + ATP → ADP + H+ + 1,2-dioctadec-11-enoyl-sn-glycerol 3-phosphate in the cytosol. Diacylglycerol kinase (n-C18:1), encoded by BTM20_RS05420.
- CTP + H+ + 1,2-dioctadec-11-enoyl-sn-glycerol 3-phosphate → CDP-1,2-dioctadec-11-enoylglycerol + Diphosphate in the cytosol. CDP-diacylglycerol synthetase (n-C18:1) (EC 2.7.7.41), encoded by BTM20_RS06805 or BTM20_RS06870.
- CDP-1,2-dioctadec-11-enoylglycerol + Glycerol 3-phosphate → CMP + H+ + Phosphatidylglycerophosphate (dioctadec-11-enoyl, n-C18:1) in the cytosol. Phosphatidylglycerol synthase (n-C18:1) (EC 2.7.8.5), encoded by pgsA.
- H2O + Phosphatidylglycerophosphate (dioctadec-11-enoyl, n-C18:1) → Phosphatidylglycerol (dioctadec-11-enoyl, n-C18:1) + Phosphate in the cytosol. Phosphatidylglycerol phosphate phosphatase (n-C18:1) (EC 3.1.3.27), no gene assigned.
- 2-Acyl-sn-glycero-3-phosphoethanolamine (n-C12:0) + H2O → Dodecanoate (n-C12:0) + Sn-Glycero-3-phosphoethanolamine + H+ in the cytosol. Lysophospholipase L2 (2-acylglycerophosphoethanolamine, n-C12:0), no gene assigned.
- Sn-Glycero-3-phosphoethanolamine + H2O → Ethanolamine + Glycerol 3-phosphate + H+ in the cytosol. Glycerophosphodiester phosphodiesterase (Glycerophosphoethanolamine) (EC 3.1.4.46), encoded by BTM20_RS04320 or BTM20_RS11210.
- Dodecanoyl-ACP (n-C12:0ACP) + Glycerol 3-phosphate → 1-dodecanoyl-sn-glycerol 3-phosphate + Acyl carrier protein in the cytosol. Glycerol-3-phosphate acyltransferase (C12:0) (EC 2.3.1.15), encoded by plsX.
- 1-dodecanoyl-sn-glycerol 3-phosphate + Dodecanoyl-ACP (n-C12:0ACP) → Acyl carrier protein + 1,2-didodecanoyl-sn-glycerol 3-phosphate in the cytosol. 1-tetradecanoyl-sn-glycerol 3-phosphate O-acyltransferase (n-C12:0) (EC 2.3.1.51), encoded by BTM20_RS05665 or BTM20_RS11430.
- Glycerol 3-phosphate + Myristoyl-ACP (n-C14:0ACP) → 1-tetradecanoyl-sn-glycerol 3-phosphate + Acyl carrier protein in the cytosol. Glycerol-3-phosphate acyltransferase (C14:0) (EC 2.3.1.15), encoded by plsX.
- 1-tetradecanoyl-sn-glycerol 3-phosphate + Myristoyl-ACP (n-C14:0ACP) → Acyl carrier protein + 1,2-ditetradecanoyl-sn-glycerol 3-phosphate in the cytosol. 1-tetradecanoyl-sn-glycerol 3-phosphate O-acyltransferase (n-C14:0) (EC 2.3.1.51), encoded by BTM20_RS05665 or BTM20_RS11430.
- Glycerol 3-phosphate + Palmitoyl-ACP (n-C16:0ACP) → 1-hexadecanoyl-sn-glycerol 3-phosphate + Acyl carrier protein in the cytosol. Glycerol-3-phosphate acyltransferase (C16:0) (EC 2.3.1.15), encoded by plsX.
- 1-hexadecanoyl-sn-glycerol 3-phosphate + Palmitoyl-ACP (n-C16:0ACP) → Acyl carrier protein + 1,2-dihexadecanoyl-sn-glycerol 3-phosphate in the cytosol. 1-hexadecanoyl-sn-glycerol 3-phosphate O-acyltransferase (n-C16:0) (EC 2.3.1.51), encoded by BTM20_RS05665 or BTM20_RS11430.
- Glycerol 3-phosphate + Cis-hexadec-9-enoyl-[acyl-carrier protein] (n-C16:1) → 1-hexadec-9-enoyl-sn-glycerol 3-phosphate + Acyl carrier protein in the cytosol. Glycerol-3-phosphate acyltransferase (C16:1) (EC 2.3.1.15), encoded by plsX.
- 1-hexadec-9-enoyl-sn-glycerol 3-phosphate + Cis-hexadec-9-enoyl-[acyl-carrier protein] (n-C16:1) → Acyl carrier protein + 1,2-dihexadec-9-enoyl-sn-glycerol 3-phosphate in the cytosol. 1-hexadec-7-enoyl-sn-glycerol 3-phosphate O-acyltransferase (n-C16:1) (EC 2.3.1.51), encoded by BTM20_RS05665 or BTM20_RS11430.
- Glycerol 3-phosphate + Octadecanoyl-ACP (n-C18:0ACP) → 1-octadecanoyl-sn-glycerol 3-phosphate + Acyl carrier protein in the cytosol. Glycerol-3-phosphate acyltransferase (C18:0) (EC 2.3.1.15), encoded by plsX.
- 1-octadecanoyl-sn-glycerol 3-phosphate + Octadecanoyl-ACP (n-C18:0ACP) → Acyl carrier protein + 1,2-dioctadecanoyl-sn-glycerol 3-phosphate in the cytosol. 1-octadecanoyl-sn-glycerol 3-phosphate O-acyltransferase (n-C18:0) (EC 2.3.1.51), encoded by BTM20_RS05665 or BTM20_RS11430.
- Glycerol 3-phosphate + Cis-octadec-11-enoyl-[acyl-carrier protein] (n-C18:1) → 1-octadec-11-enoyl-sn-glycerol 3-phosphate + Acyl carrier protein in the cytosol. Glycerol-3-phosphate acyltransferase (C18:1) (EC 2.3.1.15), encoded by plsX.
- 1-octadec-11-enoyl-sn-glycerol 3-phosphate + Cis-octadec-11-enoyl-[acyl-carrier protein] (n-C18:1) → Acyl carrier protein + 1,2-dioctadec-11-enoyl-sn-glycerol 3-phosphate in the cytosol. 1-octadec-7-enoyl-sn-glycerol 3-phosphate O-acyltransferase (n-C18:1) (EC 2.3.1.51), encoded by BTM20_RS05665 or BTM20_RS11430.
- Glycerol 3-phosphate + Nicotinamide adenine dinucleotide ⇌ Dihydroxyacetone phosphate + H+ + Nicotinamide adenine dinucleotide - reduced in the cytosol. Glycerol-3-phosphate dehydrogenase (NAD) (EC 1.1.1.94), encoded by BTM20_RS02450.
- 2-Acyl-sn-glycero-3-phosphoethanolamine (n-C14:0) + H2O → Sn-Glycero-3-phosphoethanolamine + H+ + Tetradecanoate (n-C14:0) in the cytosol. Lysophospholipase L2 (2-acylglycerophosphoethanolamine, n-C14:0), no gene assigned.
- 2-Acyl-sn-glycero-3-phosphoethanolamine (n-C16:0) + H2O → Sn-Glycero-3-phosphoethanolamine + H+ + Hexadecanoate (n-C16:0) in the cytosol. Lysophospholipase L2 (2-acylglycerophosphoethanolamine, n-C16:0) (EC 3.1.1.5), encoded by BTM20_RS09410.
- 2-Acyl-sn-glycero-3-phosphoethanolamine (n-C16:1) + H2O → Sn-Glycero-3-phosphoethanolamine + H+ + Hexadecenoate (n-C16:1) in the cytosol. Lysophospholipase L2 (2-acylglycerophosphoethanolamine, n-C16:1), no gene assigned.
- 2-Acyl-sn-glycero-3-phosphoethanolamine (n-C18:0) + H2O → Sn-Glycero-3-phosphoethanolamine + H+ + Octadecanoate (n-C18:0) in the cytosol. Lysophospholipase L2 (2-acylglycerophosphoethanolamine, n-C18:0) (EC 3.1.1.5), encoded by BTM20_RS09410.
- 2-Acyl-sn-glycero-3-phosphoglycerol (n-C18:1) + H2O → Glycerophosphoglycerol + H+ + Octadecenoate (n-C18:1) in the cytosol. Lysophospholipase L2 (2-acylglycerophosphoglycerol, n-C18:1), no gene assigned.
- Glycerophosphoglycerol + H2O → Glycerol + Glycerol 3-phosphate + H+ in the cytosol. Glycerophosphodiester phosphodiesterase (Glycerophosphoglycerol) (EC 3.1.4.46), encoded by BTM20_RS04320 or BTM20_RS11210.
- H2O + 1,2-dioctadec-11-enoyl-sn-glycerol 3-phosphate → 1,2-Diacyl-sn-glycerol (dioctadec-11-enoyl, n-C18:1) + Phosphate in the periplasm. Phosphatidate phosphatase (periplasmic, n-C18:1), no gene assigned.
- H2O + Phosphatidylglycerophosphate (didodecanoyl, n-C12:0) → Phosphatidylglycerol (didodecanoyl, n-C12:0) + Phosphate in the periplasm. Phosphatidylglycerol phosphate phosphatase (periplasm, n-C14:0) (EC 3.1.3.27), no gene assigned.
- 2 Phosphatidylglycerol (didodecanoyl, n-C12:0) ⇌ Cardiolipin (tetradodecanoyl, n-C12:0) + Glycerol in the periplasm. Cardiolipin synthase (periplasmic, n-C12:0), no gene assigned.
- Cardiolipin (tetradodecanoyl, n-C12:0) + H2O → H+ + 1,2-didodecanoyl-sn-glycerol 3-phosphate + Phosphatidylglycerol (didodecanoyl, n-C12:0) in the periplasm. Cardiolipin hydrolase (periplasm, n-C12:0), no gene assigned.
- H2O + 1,2-didodecanoyl-sn-glycerol 3-phosphate → 1,2-Diacyl-sn-glycerol (didodecanoyl, n-C12:0) + Phosphate in the periplasm. Phosphatidate phosphatase (periplasmic, n-C12:0), no gene assigned.
- 2 Phosphatidylglycerol (ditetradecanoyl, n-C14:0) ⇌ Cardiolipin (tetratetradecanoyl, n-C14:0) + Glycerol in the periplasm. Cardiolipin synthase (periplasmic, n-C14:0), no gene assigned.
- Cardiolipin (tetratetradecanoyl, n-C14:0) + H2O → H+ + 1,2-ditetradecanoyl-sn-glycerol 3-phosphate + Phosphatidylglycerol (ditetradecanoyl, n-C14:0) in the periplasm. Cardiolipin hydrolase (periplasm, n-C14:0), no gene assigned.
- H2O + 1,2-ditetradecanoyl-sn-glycerol 3-phosphate → 1,2-Diacyl-sn-glycerol (ditetradecanoyl, n-C14:0) + Phosphate in the periplasm. Phosphatidate phosphatase (periplasmic, n-C14:0), no gene assigned.
- 2 Phosphatidylglycerol (dihexadecanoyl, n-C16:0) ⇌ Cardiolipin (tetrahexadecanoyl, n-C16:0) + Glycerol in the periplasm. Cardiolipin synthase (periplasmic, n-C16:0), no gene assigned.
- Cardiolipin (tetrahexadecanoyl, n-C16:0) + H2O → H+ + 1,2-dihexadecanoyl-sn-glycerol 3-phosphate + Phosphatidylglycerol (dihexadecanoyl, n-C16:0) in the periplasm. Cardiolipin hydrolase (periplasm, n-C16:0), no gene assigned.
- H2O + 1,2-dihexadecanoyl-sn-glycerol 3-phosphate → 1,2-Diacyl-sn-glycerol (dihexadecanoyl, n-C16:0) + Phosphate in the periplasm. Phosphatidate phosphatase (periplasmic, n-C16:0) (EC 3.1.3.4), no gene assigned.
- 2 Phosphatidylglycerol (dihexadec-9-enoyl, n-C16:1) ⇌ Cardiolipin (tetrahexadec-9-enoyl, n-C16:1) + Glycerol in the periplasm. Cardiolipin synthase (periplasmic, n-C16:1), no gene assigned.
- Cardiolipin (tetrahexadec-9-enoyl, n-C16:1) + H2O → H+ + 1,2-dihexadec-9-enoyl-sn-glycerol 3-phosphate + Phosphatidylglycerol (dihexadec-9-enoyl, n-C16:1) in the periplasm. Cardiolipin hydrolase (periplasm, n-C16:1), no gene assigned.
- H2O + 1,2-dihexadec-9-enoyl-sn-glycerol 3-phosphate → 1,2-Diacyl-sn-glycerol (dihexadec-9-enoyl, n-C16:1) + Phosphate in the periplasm. Phosphatidate phosphatase (periplasmic, n-C16:1), no gene assigned.
- 2 Phosphatidylglycerol (dioctadecanoyl, n-C18:0) ⇌ Cardiolipin (tetraoctadecanoyl, n-C18:0) + Glycerol in the periplasm. Cardiolipin synthase (periplasmic, n-C18:0), no gene assigned.
- Cardiolipin (tetraoctadecanoyl, n-C18:0) + H2O → H+ + 1,2-dioctadecanoyl-sn-glycerol 3-phosphate + Phosphatidylglycerol (dioctadecanoyl, n-C18:0) in the periplasm. Cardiolipin hydrolase (periplasm, n-C18:0), no gene assigned.
- H2O + 1,2-dioctadecanoyl-sn-glycerol 3-phosphate → 1,2-Diacyl-sn-glycerol (dioctadecanoyl, n-C18:0) + Phosphate in the periplasm. Phosphatidate phosphatase (periplasmic, n-C18:0), no gene assigned.
- H2O + Phosphatidylglycerophosphate (ditetradecanoyl, n-C14:0) → Phosphatidylglycerol (ditetradecanoyl, n-C14:0) + Phosphate in the periplasm. Phosphatidylglycerol phosphate phosphatase (periplasm, n-C14:0), no gene assigned.
- H2O + Phosphatidylglycerophosphate (dihexadecanoyl, n-C16:0) → Phosphatidylglycerol (dihexadecanoyl, n-C16:0) + Phosphate in the periplasm. Phosphatidylglycerol phosphate phosphatase (periplasm, n-C16:0) (EC 3.1.3.27), no gene assigned.
- H2O + Phosphatidylglycerophosphate (dihexadec-9-enoyl, n-C16:1) → Phosphatidylglycerol (dihexadec-9-enoyl, n-C16:1) + Phosphate in the periplasm. Phosphatidylglycerol phosphate phosphatase (periplasm, n-C16:1) (EC 3.1.3.27), no gene assigned.
- H2O + Phosphatidylglycerophosphate (dioctadecanoyl, n-C18:0) → Phosphatidylglycerol (dioctadecanoyl, n-C18:0) + Phosphate in the periplasm. Phosphatidylglycerol phosphate phosphatase (periplasm, n-C18:0) (EC 3.1.3.27), no gene assigned.
- H2O + Phosphatidylethanolamine (didodecanoyl, n-C12:0) → 2-Acyl-sn-glycero-3-phosphoethanolamine (n-C12:0) + Dodecanoate (n-C12:0) + H+ in the periplasm. Phospholipase A1 (phosphatidylethanolamine, n-C12:0) (periplasm), no gene assigned.
- H2O + Phosphatidylethanolamine (ditetradecanoyl, n-C14:0) → 2-Acyl-sn-glycero-3-phosphoethanolamine (n-C14:0) + H+ + Tetradecanoate (n-C14:0) in the periplasm. Phospholipase A1 (phosphatidylethanolamine, n-C14:0) (periplasm), no gene assigned.
- H2O + Phosphatidylethanolamine (ditetradec-7-enoyl, n-C14:1) → 2-Acyl-sn-glycero-3-phosphoethanolamine (n-C14:1) + H+ + Tetradecenoate (n-C14:1) in the periplasm. Phospholipase A1 (phosphatidylethanolamine, n-C14:1) (periplasm), no gene assigned.
- H2O + Phosphatidylethanolamine (dihexadecanoyl, n-C16:0) → 2-Acyl-sn-glycero-3-phosphoethanolamine (n-C16:0) + H+ + Hexadecanoate (n-C16:0) in the periplasm. Phospholipase A1 (phosphatidylethanolamine, n-C16:0) (periplasm) (EC 3.1.1.32), no gene assigned.
- H2O + Phosphatidylethanolamine (dihexadec-9enoyl, n-C16:1) → 2-Acyl-sn-glycero-3-phosphoethanolamine (n-C16:1) + H+ + Hexadecenoate (n-C16:1) in the periplasm. Phospholipase A1 (phosphatidylethanolamine, n-C16:1) (periplasm), no gene assigned.
- H2O + Phosphatidylethanolamine (dioctadecanoyl, n-C18:0) → 2-Acyl-sn-glycero-3-phosphoethanolamine (n-C18:0) + H+ + Octadecanoate (n-C18:0) in the periplasm. Phospholipase A1 (phosphatidylethanolamine, n-C18:0) (periplasm) (EC 3.1.1.32), no gene assigned.
- H2O + Phosphatidylglycerol (ditetradec-7-enoyl, n-C14:1) → 2-Acyl-sn-glycero-3-phosphoglycerol (n-C14:1) + H+ + Tetradecenoate (n-C14:1) in the periplasm. Phospholipase A1 (phosphatidylglycerol, n-C14:1) (periplasm), no gene assigned.
- H2O + Phosphatidylglycerol (dioctadec-11-enoyl, n-C18:1) → 2-Acyl-sn-glycero-3-phosphoglycerol (n-C18:1) + H+ + Octadecenoate (n-C18:1) in the periplasm. Phospholipase A1 (phosphatidylglycerol, n-C18:1) (periplasm), no gene assigned.
- CDP-1,2-ditetradec-7-enoylglycerol + H2O → CMP + 2 H+ + 1,2-ditetradec-7-enoyl-sn-glycerol 3-phosphate in the cytosol. CDP-Diacylglycerol pyrophostatase (n-C14:1) (EC 3.6.1.26), no gene assigned.
- CTP + H+ + 1,2-ditetradec-7-enoyl-sn-glycerol 3-phosphate → CDP-1,2-ditetradec-7-enoylglycerol + Diphosphate in the cytosol. CDP-diacylglycerol synthetase (n-C14:1) (EC 2.7.7.41), encoded by BTM20_RS06805.

Genes: BTM20_RS05665, BTM20_RS11430, BTM20_RS05550, BTM20_RS05420, BTM20_RS06805, BTM20_RS06870, plsX, BTM20_RS02450, BTM20_RS04320, BTM20_RS11210, BTM20_RS09410, pgsA, BTM20_RS00200, pssA